One subsystem of AGORA2 Escherichia coli P0302308 5, a genome-scale metabolic model of Escherichia coli P0302308 5, version 2.01: 19 reactions and 20 genes.

- 5 Methyltetrahydropteroyltri L glutamate + S-Adenosyl-L-homocysteine + proton <-> S-Adenosyl-L-methionine + Tetrahydropteroyltri L glutamate in the cytosol. Methyltransferase (EC 2.1.1.-), encoded by ECP03023085_RS19995.
- S-Adenosyl-L-homocysteine + Water <-> Adenine + S-Ribosyl-L-homocysteine in the cytosol. S-adenosylhomocysteine nucleosidase reversible (EC 3.2.2.9), encoded by ECP03023085_RS02260 and ECP03023085_RS02260.
- S-Ribosyl-L-homocysteine -> 4,5-dihydroxy-2,3-pentanedione + L-homocysteine in the cytosol. S-ribosylhomocysteine cleavage enzyme (EC 4.4.1.21), encoded by ECP03023085_RS16430.
- L-homocysteine + L-serine -> L-cystathionine + Water in the cytosol. Cystathionine Beta-Synthase (EC 4.2.1.22), encoded by 1116157.3.2925_5.peg or 1116157.3.2931_5.peg.
- L-cystathionine + Water -> L-homocysteine + Ammonium + Pyruvate in the cytosol. cystathionine b-lyase (EC 4.4.1.8), encoded by 1116157.3.3673_18.peg.
- 5-Methyltetrahydrofolate + L-homocysteine -> proton + L-methionine + 5,6,7,8-Tetrahydrofolate in the cytosol. Methionine Synthase (EC 2.1.1.13), encoded by 1116157.3.4730.peg.
- ATP + Water + L-methionine -> S-Adenosyl-L-methionine + hydrogenphosphate + Diphosphate in the cytosol. Methionine Adenosyltransferase (EC 2.5.1.6), encoded by ECP03023085_RS17915.
- L-Methionine Sulfoxide + Reduced thioredoxin <-> Water + L-methionine + Oxidized thioredoxin in the cytosol. L-methionine-S-oxide reductase, reversible (EC 1.8.4.13, 1.8.4.14), encoded by ECP03023085_RS25115.
- O-Acetyl-L-serine + Reduced thioredoxin + thiosulfate(2-) <-> Acetate + L-cysteine + proton + Sulfite + Oxidized thioredoxin in the cytosol. cysteine synthase (Thiosulfate) (EC 2.5.1.47), encoded by ECP03023085_RS14875.
- L-cysteine + Water -> Hydrogen sulfide + Ammonium + Pyruvate in the cytosol. Cysteine Desulfhydrase (EC 4.4.1.1), encoded by ECP03023085_RS18535.
- O-Acetyl-L-serine + Hydrogen sulfide -> Acetate + L-cysteine + proton in the cytosol. cysteine synthase (EC 2.5.1.47), encoded by 1116157.3.2925_5.peg or 1116157.3.2931_5.peg.
- O-Acetyl-L-homoserine + L-cysteine -> Acetate + L-cystathionine + proton in the cytosol. O-Acetyl-L-homoserine succinate-lyase (adding cysteine) (EC 2.5.1.48), encoded by 1116157.3.4611.peg.
- L-cysteine + O-Succinyl-L-homoserine <-> L-cystathionine + proton + Succinate in the cytosol. O-succinylhomoserine lyase reversible (EC 4.2.99.9), encoded by ECP03023085_RS23335.
- Water + O-Succinyl-L-homoserine <-> 2-Oxobutanoate + proton + Ammonium + Succinate in the cytosol. O-succinylhomoserine lyase (elimination), reversible (EC 4.2.99.9), encoded by ECP03023085_RS23335.
- 5 Methyltetrahydropteroyltri L glutamate + L-homocysteine -> L-methionine + Tetrahydropteroyltri L glutamate in the cytosol. 5 methyltetrahydropteroyltriglutamate homocysteine S methyltransferase (EC 2.1.1.14), encoded by 1116157.3.3960_18.peg.
- L-homoserine + Succinyl-CoA -> Coenzyme A + O-Succinyl-L-homoserine in the cytosol. homoserine O-succinyltransferase (EC 2.3.1.46), encoded by 1116157.3.4722.peg.
- Phosphoadenosine phosphosulfate + Reduced thioredoxin -> 2 proton + adenosine 3,5-bismonophosphate(4-) + Sulfite + Oxidized thioredoxin in the cytosol. RE3009C, encoded by unknown gene and ECP03023085_RS16855.
- Acetyl-CoA + L-serine -> O-Acetyl-L-serine + Coenzyme A in the cytosol. Serine acetyltransferase (EC 2.3.1.30), encoded by 1116157.3.4303_1.peg.
- L-serine -> Ammonium + Pyruvate in the cytosol. L-Serine Ammonia-Lyase Ec:4.3.1.17, encoded by (ECP03023085_RS19060 or ECP03023085_RS17035 or ECP03023085_RS11515) and (ECP03023085_RS17035 or ECP03023085_RS19060 or ECP03023085_RS11515).

Subsystem: Methionine and cysteine metabolism